One subsystem of AGORA2 Enterococcus faecalis TX0860, a genome-scale metabolic model of Enterococcus faecalis TX0860, version 2.01: 5 reactions and 4 genes.

1. 2-Hydroxy-3-oxoadipate glyoxylate-lyase (carboxylating)
   2-Hydroxy-3-oxoadipate + CO2 <-> 2-Oxoglutarate + glyoxylate + H+  (cytosol)
   Genes: HMPREF9515_RS13225

2. Glyoxylate Oxidase
   glyoxylate + H2O + NAD+ -> 2 H+ + NADH + oxalate(2-)  (cytosol)
   Genes: WP_002359363.1

3. Phosphoglycolate Phosphatase, EC 3.1.3.18
   2-phosphonatoglycolate(3-) + H2O -> glycolate + phosphate  (cytosol)
   Genes: HMPREF9515_RS07900

4. tartronate semialdehyde reductase irreversible
   2-Hydroxy-3-oxopropanoate + H+ + NADH -> D-glycerate + NAD+  (cytosol)
   Genes: HMPREF9515_RS11465 or HMPREF9515_RS11465

5. tartronate semialdehyde reductase, NADP, EC 1.1.1.60
   2-Hydroxy-3-oxopropanoate + H+ + NADPH <-> D-glycerate + NADP+  (cytosol)
   Genes: HMPREF9515_RS11465 or HMPREF9515_RS11465

Genes: HMPREF9515_RS13225, WP_002359363.1, HMPREF9515_RS07900, HMPREF9515_RS11465

Subsystem: Glyoxylate and dicarboxylate metabolism